Glycerophospholipid metabolism in Lactobacillus iners DSM 13335
Subsystem of Lactobacillus iners DSM 13335 (Tjmoutinho/Lactobacillus), a genome-scale metabolic model of Lactobacillus iners DSM 13335. It holds 9 reactions and 8 genes.
The model file names no subsystems; reactions are grouped by the subsystem or pathway that their identifiers have in BiGG, VMH, KEGG or MetaCyc, so a group may be only a fragment of its pathway.

reaction | equation | compartment | EC | gene rule | PMID
rxn00758_c: sn-Glycero-3-phosphocholine glycerophosphohydrolase | H2O + Glycerophosphocholine -> H+ + Glycerol-3-phosphate + Choline | cytosol | 3.1.4.2, 3.1.4.46 | 525328_._4_._peg_._8 | -
rxn00614_c: sn-Glycerol-3-phosphate:oxygen 2-oxidoreductase | O2 + Glycerol-3-phosphate -> H2O2 + Glycerone-phosphate | cytosol | 1.1.3.21 | 525328_._4_._peg_._533 or 525328_._4_._peg_._534 | -
rxn00612_c: sn-Glycerol-3-phosphate:NADP+ 2-oxidoreductase | NADP + Glycerol-3-phosphate <-> NADPH + H+ + Glycerone-phosphate | cytosol | 1.1.1.94 | 525328_._4_._peg_._726 or 525328_._4_._peg_._726 | -
rxn00611_c: sn-Glycerol-3-phosphate:NAD+ 2-oxidoreductase | NAD + Glycerol-3-phosphate <-> NADH + H+ + Glycerone-phosphate | cytosol | 1.1.1.8, 1.1.1.94 | 525328_._4_._peg_._726 or 525328_._4_._peg_._726 | -
rxn00621_c: CTP:sn-glycerol-3-phosphate cytidylyltransferase | CTP + Glycerol-3-phosphate <-> PPi + CDPglycerol | cytosol | 2.7.7.39 | 525328_._4_._peg_._762 | -
rxn00751_c: ATP:choline phosphotransferase | ATP + Choline <-> ADP + H+ + Phosphocholine | cytosol | 2.7.1.32 | 525328_._4_._peg_._1077 | -
rxn01479_c: CTP:ethanolamine-phosphate cytidylyltransferase | CTP + Phosphoethanolamine <-> PPi + CDPethanolamine | cytosol | 2.7.7.14 | 525328_._4_._peg_._996 | -
rxn01073_c: sn-Glycero-3-phosphoethanolamine glycerophosphohydrolase | H2O + Glycerophosphoethanolamine -> H+ + Glycerol-3-phosphate + Aminoethanol | cytosol | 3.1.4.2, 3.1.4.46 | 525328_._4_._peg_._8 | -
rxn00539_c: ethanolamine ammonia-lyase (acetaldehyde-forming) | Aminoethanol -> NH3 + Acetaldehyde | cytosol | 4.3.1.7 | 525328_._4_._peg_._53 | -